A KEGG organism pathway
Organism: Staphylococcus epidermidis SEI (Prokaryotes > Bacteria > Bacilli > Staphylococcus)
Genes are placed on KEGG's reference pathway by orthology. The organism may not use every step.

## Interactions and regulation (reference wiring, genes placed by orthology)
  Polymyxin B (INN) activates graS.
  graS activates graR.
  graR induces expression of dltA, dltB, dltC, dltD, mprF, DP17_1731 [vraF] and DP17_1732 [vraG].
  dltD binds dltB.
  sepA inhibits LL-37.
  DP17_1732 [vraG] binds DP17_1731 [vraF].
  dltC binds D-Alanine.

## Genes
  DP17_271: N-acetylmuramoyl-L-alanine amidase family protein [K01448; EC 3.5.1.28]
  DP17_2007: PDZ domain protein [K04771; EC 3.4.21.107]
  DP17_357: PDZ domain protein [K04771; EC 3.4.21.107]
  graS (DP17_1730): sensor histidine kinase graS [K19077; EC 2.7.13.3]
  graR (DP17_1729): response regulator [K19078]
  dltA (DP17_1919): D-alanine--poly(phosphoribitol) ligase, subunit 1 [K03367; EC 6.1.1.13]
  dltB (DP17_1920): D-alanyl-lipoteichoic acid biosynthesis protein DltB [K03739]
  dltC (DP17_1921): D-alanine--poly(phosphoribitol) ligase, subunit 2 [K14188; EC 6.1.1.13]
  dltD (DP17_1922): D-alanyl-lipoteichoic acid biosynthesis protein DltD [K03740]
  mprF (DP17_2365): phosphatidylglycerol lysyltransferase [K14205; EC 2.3.2.3]
  DP17_1731: ABC transporter family protein [K19079]
  DP17_1732: ftsX-like permease family protein [K19080]
  sepA (DP17_1151): multidrug resistance efflux pump sepA [K01401; EC 3.4.24.29]

This pathway is Cationic antimicrobial peptide (CAMP) resistance - Staphylococcus epidermidis SEI.
KEGG pathway seps01503
Class: Human Diseases > Drug resistance: antimicrobial

## Modules complete in this genome
  Cationic antimicrobial peptide (CAMP) resistance, dltABCD operon (M00725)
  Cationic antimicrobial peptide (CAMP) resistance, lysyl-phosphatidylglycerol (L-PG) synthase MprF (M00726)
  Cationic antimicrobial peptide (CAMP) resistance, VraFG transporter (M00730)
